SRR9205772.asm1 (Gibbons-Lab/2021_microbiome_course_data): Folate Metabolism
Organism: an organism or community that the file does not name
17 reactions and 18 genes.
The model file names no subsystems; reactions are grouped by the subsystem or pathway that their identifiers have in BiGG, VMH, KEGG or MetaCyc, so a group may be only a fragment of its pathway.

1. Alkaline phosphatase  Dihydroneopterin, EC 3.1.3.1
   2-Amino-4-hydroxy-6-(erythro-1,2,3-trihydroxypropyl)dihydropteridine triphosphate + 3 H2O → Dihydroneopterin + 2 H+ + 3 Phosphate  (cytosol)
   Genes: k141_111_87

2. Folate reductase, EC 1.5.1.3
   Folate + NADPH + H+ → 7,8-Dihydrofolate + NADP+  (cytosol)
   Genes: k141_121_109

3. Glycolaldehyde dehydrogenase, EC 1.2.1.21
   Glycolaldehyde + H2O + NAD+ → Glycolate + 2 H+ + NADH  (cytosol)
   Genes: k141_31_46

4. 2-amino-4-hydroxy-6-hydroxymethyldihydropteridine diphosphokinase
   2 Amino 4 hydroxy 6 hydroxymethyl 7 8 dihydropteridine + ATP → 2 Amino 4 hydroxy 6 hydroxymethyl 7 8 dihydropteridine diphosphate + AMP + H+  (cytosol)
   Genes: k141_17_83 or k141_34_258

5. Dihydropteroate synthase, EC 2.5.1.15
   2 Amino 4 hydroxy 6 hydroxymethyl 7 8 dihydropteridine diphosphate + 4-Aminobenzoate → Dihydropteroate + Diphosphate  (cytosol)
   Genes: k141_111_117

6. Aminomethyltransferase, EC 2.1.2.10
   5-Formyltetrahydrofolate + H+ → H2O + 5,10-Methenyltetrahydrofolate  (cytosol)
   Genes: k141_124_89

7. Methenyltetrahydrofolate cyclohydrolase, EC 1.5.1.15, 3.5.4.9
   H2O + 5,10-Methenyltetrahydrofolate ⇌ 10-Formyltetrahydrofolate + H+  (cytosol)
   Genes: k141_42_51 or k141_98_47

8. Formyltetrahydrofolate deformylase, EC 3.5.1.10
   10-Formyltetrahydrofolate + H2O → Formate + H+ + 5,6,7,8-Tetrahydrofolate  (cytosol)
   Genes: k141_50_64

9. Formate-tetrahydrofolate ligase, EC 6.3.4.3
   ATP + Formate + 5,6,7,8-Tetrahydrofolate → 10-Formyltetrahydrofolate + ADP + Phosphate  (cytosol)
   Genes: k141_42_51 or k141_98_47

10. Glycine Cleavage System, EC 1.4.4.2, 1.8.1.4, 2.1.2.10
   Glycine + NAD+ + 5,6,7,8-Tetrahydrofolate → CO2 + 5,10-Methylenetetrahydrofolate + NADH + Ammonium  (cytosol)
   Genes: k141_55_3 or (k141_122_48 and k141_124_89 and k141_31_116 and k141_55_3)

11. Methylenetetrahydrofolate dehydrogenase (NADP), EC 1.5.1.5
   5,10-Methylenetetrahydrofolate + NADP+ ⇌ 5,10-Methenyltetrahydrofolate + NADPH  (cytosol)
   Genes: k141_42_51 or k141_98_47

12. Methenyltetrahydrofolate cyclohydrolase, EC 1.5.1.15, 3.5.4.9
   H2O + 5,10-Methenyltetrahydrofolate → 10-Formyltetrahydrofolate + H+  (cytosol)
   Genes: k141_42_51

13. Tetrahydrofolate aminomethyltransferase, EC 2.1.2.10
   H2O + 5,10-Methenyltetrahydrofolate → 5-Formyltetrahydrofolate + H+  (cytosol)
   Genes: k141_98_49

14. 5 formethyltetrahydrofolate cyclo ligase, EC 6.3.3.2
   5-Formyltetrahydrofolate + ATP → ADP + 5,10-Methenyltetrahydrofolate + Phosphate  (cytosol)
   Genes: k141_85_31

15. Methylenetetrahydrofolate dehydrogenase  NAD, EC 1.5.1.15
   5,10-Methylenetetrahydrofolate + NAD+ → 5,10-Methenyltetrahydrofolate + NADH  (cytosol)
   Genes: k141_42_51 or k141_98_254

16. 5,10-methylenetetrahydrofolate reductase (NADH), EC 1.5.1.20
   2 H+ + 5,10-Methylenetetrahydrofolate + NADH → 5-Methyltetrahydrofolate + NAD+  (cytosol)
   Genes: k141_37_23

17. 5 10 methylenetetrahydrofolatereductase  NADPH, EC 1.5.1.20
   2 H+ + 5,10-Methylenetetrahydrofolate + NADPH → 5-Methyltetrahydrofolate + NADP+  (cytosol)
   Genes: k141_124_296 or k141_37_23

Genes: k141_111_87, k141_111_117, k141_121_109, k141_124_89, k141_85_31, k141_50_64, k141_42_51, k141_98_47, k141_31_46, k141_55_3, k141_122_48, k141_31_116, k141_17_83, k141_34_258, k141_98_254, k141_37_23, k141_124_296, k141_98_49